# 2-Oxocarboxylic acid metabolism - Nocardioides pymetrozini R1-1
KEGG pathway npk01210
Organism: Nocardioides pymetrozini R1-1
The steps and any description are KEGG's general ones. This genome's genes are matched to them by orthology.
Only part of this genome's gene assignments is listed here.
Class: Pathway map

## Reactions
N-Acetyl-L-glutamate => N-Acetyl-L-glutamate 5-phosphate. ATP + N-Acetyl-L-glutamate <=> ADP + N-Acetyl-L-glutamate 5-phosphate (R02649, EC 2.7.2.8). Catalysed by acetylglutamate kinase: argB (ACJ5H2_09665).
N-Acetyl-L-glutamate 5-phosphate => N-Acetyl-L-glutamate 5-semialdehyde. N-Acetyl-L-glutamate 5-semialdehyde + Orthophosphate + NADP+ <=> N-Acetyl-L-glutamate 5-phosphate + NADPH + H+ (R03443, EC 1.2.1.38). Catalysed by N-acetyl-gamma-glutamyl-phosphate reductase: argC (ACJ5H2_09650).
2-Oxoglutarate => Succinyl-CoA. 2-Oxoglutarate + CoA + NAD+ <=> Succinyl-CoA + CO2 + NADH + H+ (R08549, EC 1.2.1.105). Catalysed by dihydrolipoyl dehydrogenase: lpdA (ACJ5H2_16000).
2-Oxoadipate => Glutaryl-CoA. 2-Oxoadipate + CoA + NAD+ <=> Glutaryl-CoA + CO2 + NADH + H+ (R01933, EC 1.2.1.-). Catalysed by dihydrolipoyl dehydrogenase: lpdA.
Pyruvate => Acetyl-CoA. Pyruvate + CoA + NAD+ <=> Acetyl-CoA + CO2 + NADH + H+ (R00209, EC 1.2.1.104). Catalysed by dihydrolipoyl dehydrogenase: lpdA.
3-Methyl-2-oxobutanoic acid => 2-Methylpropanoyl-CoA. 3-Methyl-2-oxobutanoic acid + CoA + NAD+ <=> 2-Methylpropanoyl-CoA + CO2 + NADH + H+ (R01210, EC 1.2.1.25). Catalysed by 2-oxoisovalerate dehydrogenase E1 component subunit alpha: pdhA (ACJ5H2_19365); dihydrolipoyl dehydrogenase: lpdA.
(S)-3-Methyl-2-oxopentanoic acid => (S)-2-Methylbutanoyl-CoA. (S)-3-Methyl-2-oxopentanoic acid + CoA + NAD+ <=> (S)-2-Methylbutanoyl-CoA + CO2 + NADH + H+ (R03171, EC 1.2.1.25). Catalysed by 2-oxoisovalerate dehydrogenase E1 component subunit alpha: pdhA; dihydrolipoyl dehydrogenase: lpdA.
4-Methyl-2-oxopentanoate => 3-Methylbutanoyl-CoA. 4-Methyl-2-oxopentanoate + CoA + NAD+ <=> 3-Methylbutanoyl-CoA + CO2 + NADH + H+ (R01651, EC 1.2.1.25). Catalysed by 2-oxoisovalerate dehydrogenase E1 component subunit alpha: pdhA; dihydrolipoyl dehydrogenase: lpdA.
